One subsystem of metacyc_16_0_correct_with_REVERSE (sthiele/pyasp), a genome-scale metabolic model of an organism or community that the file does not name: 3 reactions.
The model file names no subsystems; reactions are grouped by the subsystem or pathway that their identifiers have in BiGG, VMH, KEGG or MetaCyc, so a group may be only a fragment of its pathway.

1. magnesium-protoporphyrin-IX 13-monomethyl ester,NADPH:oxygen
   magnesium-protoporphyrin IX 13-monomethyl ester: C35H33N4O4Mg + oxygen: O2 + NADPH: C21H26N7O17P3 + H+: H -> 131-hydroxy-magnesium-protoporphyrin IX 13-monomethyl ester: C35H33N4O5Mg + NADP+: C21H25N7O17P3 + H2O: H2O  (CCO-CYTOSOL)

2. magnesium-protoporphyrin-IX 13-monomethyl ester,NADPH:oxygen
   131-hydroxy-magnesium-protoporphyrin IX 13-monomethyl ester: C35H33N4O5Mg + NADPH: C21H26N7O17P3 + H+: H + oxygen: O2 -> 131-oxo-magnesium-protoporphyrin IX 13-monomethyl ester: C35H31N4O5Mg + NADP+: C21H25N7O17P3 + 2 H2O: H2O  (CCO-CYTOSOL)

3. magnesium-protoporphyrin-IX 13-monomethyl ester,NADPH:oxygen
   131-oxo-magnesium-protoporphyrin IX 13-monomethyl ester: C35H31N4O5Mg + oxygen: O2 + NADPH: C21H26N7O17P3 + H+: H -> divinyl protochlorophyllide a: C35H29N4O5Mg + NADP+: C21H25N7O17P3 + 2 H2O: H2O  (CCO-CYTOSOL)

Subsystem: 3,8-divinyl-chlorophyllide a biosynthesis III (aerobic, light independent)